One subsystem of Path2Models BMID000000140549, a genome-scale metabolic model of Shewanella frigidimarina (strain NCIMB 400): 19 reactions and 28 genes.
The model assigns no subsystems; reactions are grouped by the KEGG pathway of their KEGG reaction, so a group may be only a fragment of its pathway. Arrows are two-way because the pipeline did not curate directions.

reaction | equation | compartment | EC | gene rule | PMID
D-glycero-beta-D-manno-heptose 1,7-bisphosphate 7-phosphohydrolase | D-glycero-beta-D-manno-heptose 1,7-bisphosphate + H2O <=> D-glycero-beta-D-manno-heptose 1-phosphate + phosphate | intracellular | 3.1.3.82 | gmhB [Sfri_1552] or MetaCyc_GIXS_1612_MONOMER | -
ATP:D-glycero-beta-D-manno-heptose 1-phosphate adenylyltransferase | H(+) + D-glycero-beta-D-manno-heptose 1-phosphate + ATP <=> diphosphate(3-) + ADP-D-glycero-D-manno-heptose(2-) | intracellular | 2.7.7.70 | hldE [Sfri_3200] or MetaCyc_GIXS_3314_MONOMER | -
ADP-D-glycero-D-manno-heptose 6-epimerase | ADP-D-glycero-D-manno-heptose(2-) <=> ADP-L-glycero-beta-D-manno-heptose | intracellular | 5.1.3.20 | rfaD [Sfri_3929] or MetaCyc_GIXS_4058_MONOMER | -
CTP:3-deoxy-D-manno-octulosonate cytidylyltransferase | H(+) + diphosphate(3-) + CMP-3-deoxy-D-manno-octulosonate <=> CTP(3-) + 3-deoxy-D-manno-octulosonate | intracellular | 2.7.7.38 | kdsB [Sfri_1759] or MetaCyc_GIXS_1824_MONOMER | -
3-Deoxy-D-manno-octulosonate-8-phosphate 8-phosphohydrolase | phosphate + 3-deoxy-D-manno-octulosonate <=> 8-phosphonato-3-deoxy-D-manno-oct-2-ulosonate(3-) + H2O | intracellular | 3.1.3.45 | kdsC [Sfri_3373] or MetaCyc_GIXS_3490_MONOMER | -
phosphoenolpyruvate:D-arabinose-5-phosphate C-(1-carboxyvinyl)transferase (phosphate-hydrolysing, 2-carboxy-2-oxoethyl-forming) | D-arabinose 5-phosphate + H2O + phosphoenolpyruvate <=> 8-phosphonato-3-deoxy-D-manno-oct-2-ulosonate(3-) + phosphate | intracellular | 2.5.1.55, 4.1.2.16 | kdsA [Sfri_0728] or MetaCyc_GIXS_768_MONOMER | -
ATP:D-glycero-beta-D-manno-heptose 7-phosphate 1-phosphotransferase | H(+) + D-glycero-beta-D-manno-heptose 1,7-bisphosphate + ADP <=> D-glycero-beta-D-manno-heptose 7-phosphate + ATP | intracellular | 2.7.1.167 | hldE [Sfri_3200] | -
R05075 | holo-[acyl-carrier protein] + Kdo2-lipid A(6-) <=> (KDO)2-(lauroyl)-lipid IVA + myristoyl-[acyl-carrier protein] | intracellular | 2.3.1.- | lpxM [Sfri_1711] | -
R05146 | (KDO)2-(lauroyl)-lipid IVA + holo-[acyl-carrier protein] <=> a dodecanoyl-[acp] + (KDO)2-lipid IVA | intracellular | 2.3.1.- | SFRI_RS16520 [Sfri_3201] | -
CMP-3-deoxy-D-manno-oct-2-ulosonate:(KDO)-lipid IVA 3-deoxy-D-manno-oct-2-ulosonate transferase | H(+) + CMP + (KDO)2-lipid IVA <=> (KDO)-lipid IVA + CMP-3-deoxy-D-manno-octulosonate | intracellular | 2.4.99.13 | waaA [Sfri_3936] or MetaCyc_GIXS_4065_MONOMER | -
CMP-3-deoxy-D-manno-oct-2-ulosonate:lipid IVA 3-deoxy-D-manno-oct-2-ulosonate transferase | H(+) + (KDO)-lipid IVA + CMP <=> lipid IVA(4-) + CMP-3-deoxy-D-manno-octulosonate | intracellular | 2.4.99.12 | waaA [Sfri_3936] or MetaCyc_GIXS_4065_MONOMER | -
ATP:2,3,2',3'-tetrakis(3-hydroxytetradecanoyl)-D-glucosaminyl-beta-D-1,6-glucosaminyl-alpha-phosphate 4-O'-phosphotransferase | H(+) + lipid IVA(4-) + ADP <=> lipid A disaccharide + ATP | intracellular | 2.7.1.130 | lpxK [Sfri_2387] or MetaCyc_GIXS_2470_MONOMER | -
UDP-2,3-bis(3-hydroxytetradecanoyl)glucosamine:2,3-bis-(3-hydroxytetradecanoyl)-alpha-D-glucosaminyl-1-phosphate 2,3-bis(3-hydroxytetradecanoyl)-glucosaminyltransferase | H(+) + lipid A disaccharide + UDP <=> UDP-2,3-bis(3-hydroxytetradecanoyl)-D-glucosamine(2-) + lipid X(2-) | intracellular | 2.4.1.182 | lpxB [Sfri_1283] or MetaCyc_GIXS_1335_MONOMER | -
UDP-2,3-bis[(3R)-3-hydroxymyristoyl]-alpha-D-glucosamine 2,3-bis[(3R)-3-hydroxymyristoyl]-beta-D-glucosaminyl 1-phosphate phosphohydrolase | 2 H(+) + lipid X(2-) + UMP(2-) <=> UDP-2,3-bis(3-hydroxytetradecanoyl)-D-glucosamine(2-) + H2O | intracellular | 3.6.1.54 | SFRI_RS13350 [Sfri_2601] or MetaCyc_GIXS_2688_MONOMER | -
(3R)-3-hydroxymyristoyl-[acyl-carrier protein]:UDP-3-O-[(3R)-3-hydroxymyristoyl]-alpha-D-glucosamine N-acetyltransferase | UDP-2,3-bis(3-hydroxytetradecanoyl)-D-glucosamine(2-) + holo-[acyl-carrier protein] <=> (3R)-3-Hydroxytetradecanoyl-[acyl-carrier protein] + UDP-3-O-[(3R)-3-hydroxytetradecanoyl]-D-glucosamine(1-) | intracellular | 2.3.1.191 | lpxD [Sfri_1280] | -
(R)-3-Hydroxytetradecanoly-[acyl-carrier-protein]:UDP-N-acetyl-glucosamine 3-O-(3-hydroxytetradecanoyl)transferase | UDP-3-O-[(3R)-3-hydroxytetradecanoyl]-N-acetyl-alpha-D-glucosamine + holo-[acyl-carrier protein] <=> (3R)-3-Hydroxytetradecanoyl-[acyl-carrier protein] + UDP-N-acetyl-alpha-D-glucosamine(2-) | intracellular | 2.3.1.129 | lpxA [Sfri_1282] | -
UDP-3-O-[(3R)-3-hydroxymyristoyl]-N-acetylglucosamine amidohydrolase | H2O + UDP-3-O-[(3R)-3-hydroxytetradecanoyl]-N-acetyl-alpha-D-glucosamine <=> UDP-3-O-[(3R)-3-hydroxytetradecanoyl]-D-glucosamine(1-) + acetate | intracellular | 3.5.1.108 | lpxC [Sfri_3799] or MetaCyc_GIXS_3927_MONOMER | -
ATP:(KDO)-lipid IVA 3-deoxy-alpha-D-manno-oct-2-ulopyranose 4-phosphotransferase | H(+) + 4-phospho-(KDO)-lipid IVA + ADP <=> (KDO)-lipid IVA + ATP | intracellular | 2.7.1.166 | SFRI_RS20230 [Sfri_3935] or MetaCyc_GIXS_4064_MONOMER | -
D-glycero-alpha-D-manno-heptose 1,7-bisphosphate 7-phosphohydrolase | H2O + D-glycero-alpha-D-manno-heptose 1,7-bisphosphate <=> D-glycero-alpha-D-manno-heptose 1-phosphate + phosphate | intracellular | 3.1.3.83 | gmhB [Sfri_1552] | -

Genes: kdsB, MetaCyc_GIXS_1824_MONOMER, kdsC, MetaCyc_GIXS_3490_MONOMER, lpxK, MetaCyc_GIXS_2470_MONOMER, lpxB, MetaCyc_GIXS_1335_MONOMER, gmhB, MetaCyc_GIXS_1612_MONOMER, hldE, MetaCyc_GIXS_3314_MONOMER, SFRI_RS16520, lpxM, waaA, MetaCyc_GIXS_4065_MONOMER, rfaD, MetaCyc_GIXS_4058_MONOMER, SFRI_RS13350, MetaCyc_GIXS_2688_MONOMER, kdsA, MetaCyc_GIXS_768_MONOMER, lpxD, lpxC, MetaCyc_GIXS_3927_MONOMER, lpxA, SFRI_RS20230, MetaCyc_GIXS_4064_MONOMER

Subsystem: Lipopolysaccharide biosynthesis